Integrated stress response (ISR) signaling pathway - Bacillus sp. NSP9.1
KEGG pathway banp04156
Organism: Bacillus sp. NSP9.1 (Prokaryotes > Bacteria > Bacilli > Bacillus)
Projected from a reference pathway through KEGG orthologs, so not all of it need apply to this organism.
Only part of this genome's gene assignments is listed here.
Class: Cellular Processes > Cell growth and death

Genes
dnaK (M654_016180): molecular chaperone DnaK [K04043]
groL (M654_020435): chaperonin GroEL [K04077; EC 5.6.1.7]
